A KEGG organism pathway
Organism: Acidovorax sp. FHTAMBA (Prokaryotes > Bacteria > Betaproteobacteria > Acidovorax)
Genes are placed on KEGG's reference pathway by orthology. The organism may not use every step.
Only part of this genome's gene assignments is listed here.

Reactions
  dTDP-glucose => dTDP-4-oxo-6-deoxy-D-glucose. dTDP-glucose <=> dTDP-4-oxo-6-deoxy-D-glucose + H2O (R06513, EC 4.2.1.46). Catalysed by dTDP-glucose 4,6-dehydratase: rfbB (AAFF19_04450).

Name of this pathway: Acarbose and validamycin biosynthesis - Acidovorax sp. FHTAMBA
KEGG pathway acix00525
Class: Metabolism > Biosynthesis of other secondary metabolites
